# 1-Acyl-sn-glycero-3-phosphoglycerol (N-C16:0) metabolism (SMP0702111)

Organism: Shewanella frigidimarina (strain NCIMB 400)
Category: Metabolite Pathway / Metabolic
Propagated by homology from SMP0653502

## Summary
The metabolism of 1-Acyl-sn-glycero-3-phosphoethanolamine compounds represents a tightly coordinated sequence of biosynthetic and degradative processes that connect lipid metabolism with central carbon pathways such as glycolysis. The pathway typically begins with the formation of glycerol 3-phosphate, generated through the NADPH-dependent reduction of dihydroxyacetone phosphate (DHAP) by glycerol-3-phosphate dehydrogenase, linking the lipid pathway to glycolytic intermediates. This glycerol 3-phosphate then serves as a foundational scaffold for phospholipid biosynthesis. In the first acylation step, glycerol-3-phosphate acyltransferase transfers an acyl group from a corresponding acyl-CoA (such as lauroyl-, myristoyl-, or palmitoyl-CoA) to the sn-1 position, producing a lysophosphatidic acid (LysoPA) species. A second acyl chain, typically unsaturated, is added at the sn-2 position by 1-acylglycerol-3-phosphate O-acyltransferase, forming a fully acylated phosphatidic acid (PA). This PA is then activated by CDP-diglyceride synthetase using cytidine triphosphate (CTP) to yield CDP-diacylglycerol (CDP-DG), a key intermediate in the biosynthesis of phospholipids. Through the action of phosphatidylserine synthase, L-serine is incorporated to form phosphatidylserine (PS), which is subsequently decarboxylated by phosphatidylserine decarboxylase to produce phosphatidylethanolamine (PE). This PE can then undergo N-acylation of its ethanolamine headgroup, catalyzed by phospholipase A1, which transfers an additional acyl group (often saturated) from an acyl-CoA to form 1-Acyl-sn-glycero-3-phosphoethanolamine (N-acyl-PE). At this point, the N-acyl-PE molecule may function as a membrane-associated signaling or structural lipid. However, it can also be routed back into central metabolism. Glycerophosphoryl diester phosphodiesterase hydrolyzes the compound to yield 1-acyl-sn-glycerol 3-phosphate, ethanolamine, and a proton. The liberated ethanolamine is further catabolized by ethanolamine ammonia-lyase, which converts it into acetaldehyde and ammonia. Acetaldehyde is then oxidized by acetaldehyde dehydrogenase in the presence of NAD⁺ and Coenzyme A to form acetyl-CoA, a core metabolic intermediate that feeds directly into the TCA cycle or glycolysis via the acetyl-CoA.